A KEGG organism pathway
Organism: Agrobacterium tumefaciens S33 (Prokaryotes > Bacteria > Alphaproteobacteria > Agrobacterium)
Derived from the reference map by orthology, which does not show that the pathway is active here.

## Reaction sequence 1 (genes listed for only part of it)
1. Uroporphyrinogen III => Precorrin 2. 2 S-Adenosyl-L-methionine + Uroporphyrinogen III <=> 2 S-Adenosyl-L-homocysteine + Precorrin 2 (R03194, EC 2.1.1.107). Catalysed by uroporphyrin-III C-methyltransferase / precorrin-2 dehydrogenase / sirohydrochlorin ferrochelatase: AWN88_06510, AWN88_12745; uroporphyrin-III C-methyltransferase: AWN88_18830.
2. Precorrin 2 => Sirohydrochlorin. Precorrin 2 + NAD+ <=> Sirohydrochlorin + NADH + H+ (R03947, EC 1.3.1.76). Catalysed by uroporphyrin-III C-methyltransferase / precorrin-2 dehydrogenase / sirohydrochlorin ferrochelatase: AWN88_06510, AWN88_12745.
3. Sirohydrochlorin => Cobalt-sirohydrochlorin. Reaction R05807. No gene is listed for this step.
4. Cobalt-sirohydrochlorin => Cobalt-factor III. Cobalt-sirohydrochlorin + S-Adenosyl-L-methionine <=> Cobalt-factor III + S-Adenosyl-L-homocysteine (R05808, EC 2.1.1.151). Catalysed by precorrin-2/cobalt-factor-2 C20-methyltransferase: AWN88_18865.
5. Cobalt-factor III => Cobalt-precorrin 4. S-Adenosyl-L-methionine + Cobalt-factor III + Reduced acceptor <=> S-Adenosyl-L-homocysteine + Cobalt-precorrin 4 + Acceptor (R11580, EC 2.1.1.272). Catalysed by precorrin-3B C17-methyltransferase / cobalt-factor III methyltransferase: AWN88_18860.
6. Cobalt-precorrin 4 => Cobalt-precorrin 5A. Cobalt-precorrin 4 + S-Adenosyl-L-methionine <=> Cobalt-precorrin 5A + S-Adenosyl-L-homocysteine (R05810, EC 2.1.1.271). Catalysed by precorrin-4/cobalt-precorrin-4 C11-methyltransferase: AWN88_18840.
7. Cobalt-precorrin 5A => Cobalt-precorrin 5B. Cobalt-precorrin 5A + H2O <=> Cobalt-precorrin 5B + Acetaldehyde (R07772, EC 3.7.1.12). Catalysed by cobalt-precorrin 5A hydrolase: AWN88_18845.
8. Cobalt-precorrin 5B => Cobalt-precorrin 6. Cobalt-precorrin 5B + S-Adenosyl-L-methionine <=> Cobalt-precorrin 6 + S-Adenosyl-L-homocysteine (R07773, EC 2.1.1.195). Catalysed by cobalt-precorrin-5B (C1)-methyltransferase: AWN88_18835.
9. Cobalt-precorrin 6 => Cobalt-dihydro-precorrin 6. Cobalt-precorrin 6 + NADH + H+ <=> Cobalt-dihydro-precorrin 6 + NAD+ (R05812, EC 1.3.1.106). Catalysed by precorrin-6A/cobalt-precorrin-6A reductase: AWN88_18855.
10. Cobalt-dihydro-precorrin 6 => Cobalt-precorrin 7. Cobalt-dihydro-precorrin 6 + S-Adenosyl-L-methionine <=> Cobalt-precorrin 7 + S-Adenosyl-L-homocysteine + CO2 (R07774, EC 2.1.1.196). Catalysed by precorrin-6B C5,15-methyltransferase / cobalt-precorrin-6B C5,C15-methyltransferase: AWN88_18850.
11. Cobalt-precorrin 7 => Cobalt-precorrin 8. Cobalt-precorrin 7 + S-Adenosyl-L-methionine <=> Cobalt-precorrin 8 + S-Adenosyl-L-homocysteine (R07775, EC 2.1.1.289). Catalysed by precorrin-6B C5,15-methyltransferase / cobalt-precorrin-6B C5,C15-methyltransferase: AWN88_18850.
12. Cobalt-precorrin 8 <=> Cobyrinate (R05814, EC 5.4.99.60). Catalysed by precorrin-8X/cobalt-precorrin-8 methylmutase: cobH (AWN88_18870).
13. Cobyrinate => Cob(II)yrinate a,c diamide. Cobyrinate + 2 L-Glutamine + 2 ATP + 2 H2O <=> Cob(II)yrinate a,c diamide + 2 L-Glutamate + 2 ADP + 2 Orthophosphate (R05815, EC 6.3.5.11). Catalysed by cobyrinic acid a,c-diamide synthase: AWN88_18825.

## Reaction sequence 2 (genes listed for only part of it)
1. Uroporphyrinogen III => Precorrin 2. Reaction R03194 (AWN88_06510, AWN88_12745, AWN88_18830), as in step 1 of reaction sequence 1.
2. Precorrin 2 => Precorrin 3A. S-Adenosyl-L-methionine + Precorrin 2 <=> S-Adenosyl-L-homocysteine + Precorrin 3A + H+ (R03948, EC 2.1.1.130). Catalysed by precorrin-2/cobalt-factor-2 C20-methyltransferase: AWN88_18865.
3. Precorrin 3A => Precorrin 3B. Precorrin 3A + Oxygen + NADH + H+ <=> Precorrin 3B + NAD+ + H2O (R05217, EC 1.14.13.83). Catalysed by precorrin-3B synthase: AWN88_18875.
4. Precorrin 3B => Precorrin 4. S-Adenosyl-L-methionine + Precorrin 3B <=> S-Adenosyl-L-homocysteine + Precorrin 4 (R05180, EC 2.1.1.131). Catalysed by precorrin-3B C17-methyltransferase / cobalt-factor III methyltransferase: AWN88_18860.
5. Precorrin 4 => Precorrin 5. S-Adenosyl-L-methionine + Precorrin 4 <=> S-Adenosyl-L-homocysteine + Precorrin 5 (R05181, EC 2.1.1.133). Catalysed by precorrin-4/cobalt-precorrin-4 C11-methyltransferase: AWN88_18840.
6. Precorrin 5 => Precorrin 6X. Reaction R05219. No gene is listed for this step.
7. Precorrin 6X => Precorrin 6Y. Precorrin 6Y + NADP+ <=> Precorrin 6X + NADPH + H+ (R05150, EC 1.3.1.54). Catalysed by precorrin-6A/cobalt-precorrin-6A reductase: AWN88_18855.
8. Precorrin 6Y => Precorrin 8X. 2 S-Adenosyl-L-methionine + Precorrin 6Y <=> 2 S-Adenosyl-L-homocysteine + Precorrin 8X + CO2 (R05149, EC 2.1.1.132). Catalysed by precorrin-6B C5,15-methyltransferase / cobalt-precorrin-6B C5,C15-methyltransferase: AWN88_18850.
9. Precorrin 8X <=> Hydrogenobyrinate (R05177, EC 5.4.99.61). Catalysed by precorrin-8X/cobalt-precorrin-8 methylmutase: cobH.
10. Hydrogenobyrinate => Hydrogenobyrinate a,c diamide. Hydrogenobyrinate + 2 L-Glutamine + 2 ATP + 2 H2O <=> Hydrogenobyrinate a,c diamide + 2 Orthophosphate + 2 L-Glutamate + 2 ADP (R05224, EC 6.3.5.9). Catalysed by cobyrinic acid a,c-diamide synthase: AWN88_18825.
11. Hydrogenobyrinate a,c diamide => Cob(II)yrinate a,c diamide. Hydrogenobyrinate a,c diamide + Cobalt ion + ATP + H2O <=> Cob(II)yrinate a,c diamide + Orthophosphate + ADP + H+ (R05227, EC 6.6.1.2). Catalysed by cobaltochelatase CobN: AWN88_18880; cobaltochelatase CobS: AWN88_08355; cobaltochelatase CobT: AWN88_08360.

## Reaction sequence 3 (genes listed for only part of it)
1. L-Glutamate => L-Glutamyl-tRNA(Glu). tRNA(Glu) + L-Glutamate + ATP <=> L-Glutamyl-tRNA(Glu) + Diphosphate + AMP (R05578, EC 6.1.1.17). Catalysed by glutamyl-tRNA synthetase: AWN88_10035.
2. L-Glutamyl-tRNA(Glu) => (S)-4-Amino-5-oxopentanoate. Reaction R04109. No gene is listed for this step.
3. (S)-4-Amino-5-oxopentanoate => 5-Aminolevulinate. Reaction R02272. No gene is listed for this step.
4. 5-Aminolevulinate => Porphobilinogen. 2 5-Aminolevulinate <=> Porphobilinogen + 2 H2O (R00036, EC 4.2.1.24). Catalysed by porphobilinogen synthase: AWN88_25385.
5. Porphobilinogen => Hydroxymethylbilane. 4 Porphobilinogen + H2O <=> Hydroxymethylbilane + 4 Ammonia (R00084, EC 2.5.1.61). Catalysed by hydroxymethylbilane synthase: AWN88_18135.
6. Hydroxymethylbilane => Uroporphyrinogen III. Hydroxymethylbilane <=> Uroporphyrinogen III + H2O (R03165, EC 4.2.1.75). Catalysed by uroporphyrinogen-III synthase: AWN88_18140.
7. Uroporphyrinogen III => Coproporphyrinogen III. Uroporphyrinogen III <=> Coproporphyrinogen III + 4 CO2 (R03197, EC 4.1.1.37). Catalysed by uroporphyrinogen decarboxylase: AWN88_19030.
8. Coproporphyrinogen III => Protoporphyrinogen IX. Coproporphyrinogen III + Oxygen <=> Protoporphyrinogen IX + 2 CO2 + 2 H2O (R03220, EC 1.3.3.3). Catalysed by coproporphyrinogen III oxidase: AWN88_16165. Alternatively: Coproporphyrinogen III + 2 S-Adenosyl-L-methionine <=> Protoporphyrinogen IX + 2 CO2 + 2 L-Methionine + 2 5'-Deoxyadenosine (R06895, EC 1.3.98.3). Catalysed by oxygen-independent coproporphyrinogen III oxidase: AWN88_13020.
9. Protoporphyrinogen IX => Protoporphyrin. Protoporphyrinogen IX + 3 Acceptor <=> Protoporphyrin + 3 Reduced acceptor (R12605, EC 1.3.99.-). Catalysed by protoporphyrinogen IX oxidase: AWN88_19025, AWN88_07360, AWN88_19840.
10. Protoporphyrin => Heme. Protoporphyrin + Fe2+ <=> Heme + 2 H+ (R00310, EC 4.98.1.1). Catalysed by protoporphyrin/coproporphyrin ferrochelatase: hemH (AWN88_07890).

## Reaction sequence 4 (genes listed for only part of it)
1. Cob(II)yrinate a,c diamide => Adenosyl cobyrinate a,c diamide. 2 ATP + 2 Cob(II)yrinate a,c diamide + [Reduced NADPH---hemoprotein reductase] <=> 2 Triphosphate + 2 Adenosyl cobyrinate a,c diamide + [Oxidized NADPH---hemoprotein reductase] (R12184, EC 2.5.1.17). Catalysed by cob(I)alamin adenosyltransferase: AWN88_08505; cob(I)alamin adenosyltransferase: AWN88_18895.
2. Adenosyl cobyrinate a,c diamide => Adenosyl cobyrinate hexaamide. Adenosyl cobyrinate a,c diamide + 4 L-Glutamine + 4 ATP + 4 H2O <=> Adenosyl cobyrinate hexaamide + 4 L-Glutamate + 4 Orthophosphate + 4 ADP (R05225, EC 6.3.5.10). Catalysed by adenosylcobyric acid synthase: AWN88_18900.
3. Adenosyl cobyrinate hexaamide => Adenosyl cobinamide. ATP + Adenosyl cobyrinate hexaamide + (R)-1-Aminopropan-2-ol <=> ADP + Orthophosphate + Adenosyl cobinamide (R07302, EC 6.3.1.10). Catalysed by cobalamin biosynthesis protein CobC: AWN88_18910; adenosylcobinamide-phosphate synthase: AWN88_18905.
4. Adenosyl cobinamide => Adenosyl cobinamide phosphate. Adenosyl cobinamide + ATP <=> Adenosyl cobinamide phosphate + ADP (R05221, EC 2.7.1.156). Catalysed by adenosylcobinamide kinase / adenosylcobinamide-phosphate guanylyltransferase: AWN88_12780. Alternatively: Adenosyl cobinamide + GTP <=> Adenosyl cobinamide phosphate + GDP (R06558, EC 2.7.1.156). Catalysed by adenosylcobinamide kinase / adenosylcobinamide-phosphate guanylyltransferase: AWN88_12780.
- Alternative to steps 3-4: Adenosyl cobyrinate hexaamide => Adenosyl cobinamide phosphate. Adenosyl cobyrinate hexaamide + D-1-Aminopropan-2-ol O-phosphate + ATP <=> Adenosyl cobinamide phosphate + ADP + Orthophosphate (R06529, EC 6.3.1.10). Catalysed by cobalamin biosynthesis protein CobC: AWN88_18910; adenosylcobinamide-phosphate synthase: AWN88_18905.
5. Adenosyl cobinamide phosphate => Adenosine-GDP-cobinamide. Adenosyl cobinamide phosphate + GTP <=> Adenosine-GDP-cobinamide + Diphosphate (R05222, EC 2.7.7.62). Catalysed by adenosylcobinamide kinase / adenosylcobinamide-phosphate guanylyltransferase: AWN88_12780.
6. New starting compound: Dimethylbenzimidazole => N1-(5-Phospho-alpha-D-ribosyl)-5,6-dimethylbenzimidazole. Nicotinate D-ribonucleotide + Dimethylbenzimidazole <=> Nicotinate + N1-(5-Phospho-alpha-D-ribosyl)-5,6-dimethylbenzimidazole + H+ (R04148, EC 2.4.2.21). Catalysed by nicotinate-nucleotide--dimethylbenzimidazole phosphoribosyltransferase: AWN88_14665.
7. N1-(5-Phospho-alpha-D-ribosyl)-5,6-dimethylbenzimidazole => alpha-Ribazole. Reaction R04594. No gene is listed for this step.
8. Adenosine-GDP-cobinamide + alpha-Ribazole => Cobamide coenzyme. Cobamide coenzyme + GMP <=> Adenosine-GDP-cobinamide + alpha-Ribazole (R05223, EC 2.7.8.26). Catalysed by adenosylcobinamide-GDP ribazoletransferase: AWN88_14670.

## Further reactions
- Coproporphyrin III => Fe-coproporphyrin III. Fe-coproporphyrin III + 2 H+ <=> Coproporphyrin III + Fe2+ (R11329, EC 4.99.1.9). Catalysed by protoporphyrin/coproporphyrin ferrochelatase: hemH.
- Glycine => 5-Aminolevulinate. Succinyl-CoA + Glycine <=> 5-Aminolevulinate + CoA + CO2 (R00830, EC 2.3.1.37). Catalysed by 5-aminolevulinate synthase: AWN88_17950.
- Sirohydrochlorin => Siroheme. Siroheme + 2 H+ <=> Fe2+ + Sirohydrochlorin (R02864, EC 4.99.1.4). Catalysed by uroporphyrin-III C-methyltransferase / precorrin-2 dehydrogenase / sirohydrochlorin ferrochelatase: AWN88_06510, AWN88_12745.
- Cob(I)yrinate a,c diamide => Adenosyl cobyrinate a,c diamide. Cob(I)yrinate a,c diamide + ATP <=> Adenosyl cobyrinate a,c diamide + Triphosphate (R05220, EC 2.5.1.17). Catalysed by cob(I)alamin adenosyltransferase: AWN88_08505; cob(I)alamin adenosyltransferase: AWN88_18895.
- Uroporphyrinogen I => Coproporphyrinogen I. Uroporphyrinogen I <=> Coproporphyrinogen I + 4 CO2 (R04972, EC 4.1.1.37). Catalysed by uroporphyrinogen decarboxylase: AWN88_19030.
- Fe2+ => Fe3+. Oxygen + 4 Fe2+ + 4 H+ <=> 4 Fe3+ + 2 H2O (R00078, EC 1.16.3.1). Catalysed by bacterioferritin: AWN88_18715.
- Heme => Heme O. Heme + H2O + trans,trans-Farnesyl diphosphate <=> Heme O + Diphosphate (R07411, EC 2.5.1.141). Catalysed by heme o synthase: AWN88_23485.
- Heme O => Heme A. Heme O + H2O + 2 Acceptor <=> Heme A + 2 Reduced acceptor (R07412, EC 1.17.99.9). Catalysed by heme a synthase: AWN88_11565.
- Heme => Biliverdin-IX-delta + Fe2+. Heme + 3 Reduced acceptor + 3 Oxygen <=> Biliverdin-IX-delta + CO + Fe2+ + 3 Acceptor + 3 H2O (R11816, EC 1.14.99.58). Catalysed by heme oxygenase (biliverdin-IX-beta and delta-forming): AWN88_17380; heme oxygenase (biliverdin-IX-beta and delta-forming): AWN88_15615.
- Heme => Biliverdin-IX-beta + Fe2+. Heme + 3 Reduced acceptor + 3 Oxygen <=> Biliverdin-IX-beta + CO + Fe2+ + 3 Acceptor + 3 H2O (R11817, EC 1.14.99.58). Catalysed by heme oxygenase (biliverdin-IX-beta and delta-forming): AWN88_17380; heme oxygenase (biliverdin-IX-beta and delta-forming): AWN88_15615.
- Cob(I)alamin => Cobamide coenzyme. ATP + Cob(I)alamin <=> Triphosphate + Cobamide coenzyme (R01492, EC 2.5.1.17). Catalysed by cob(I)alamin adenosyltransferase: AWN88_08505; cob(I)alamin adenosyltransferase: AWN88_18895.
- Cobinamide => Adenosyl cobinamide. ATP + Cobinamide <=> Triphosphate + Adenosyl cobinamide (R07268, EC 2.5.1.17). Catalysed by cob(I)alamin adenosyltransferase: AWN88_08505; cob(I)alamin adenosyltransferase: AWN88_18895.

This pathway is Porphyrin metabolism - Agrobacterium tumefaciens S33.
KEGG pathway ata00860
Class: Metabolism > Metabolism of cofactors and vitamins
